BiGGr 562_55296: Glycolysis / Gluconeogenesis
Organism: Escherichia coli (genome 562.55296)
18 reactions and 32 genes.
The model file names no subsystems; reactions are grouped by the subsystem or pathway that their identifiers have in BiGG, VMH, KEGG or MetaCyc, so a group may be only a fragment of its pathway.

- D-glucopyranose 1-phosphate(2-) + H2O => D-glucopyranose + phosphate in the cytosol. Glucose-1-phosphatase (EC 3.1.3.10), encoded by HPMMEPBK_01409 or HPMMEPBK_03183 or HPMMEPBK_02985.
- ATP(4-) + D-glucopyranose => ADP(3-) + D-glucopyranose 6-phosphate(2-) + hydron in the cytosol. hexokinase (D-glucose:ATP) (EC 2.7.1.1, 2.7.1.2), encoded by HPMMEPBK_01551. Rhea 17825.
- ADP(3-) + hydron + phosphonatoenolpyruvate => ATP(4-) + pyruvate in the cytosol. pyruvate kinase (EC 2.7.1.40), encoded by HPMMEPBK_00957 or HPMMEPBK_00775. Rhea 18157.
- ATP(4-) + D-glucopyranose 1-phosphate(2-) + hydron => ADP alpha-D-glucoside(2-) + diphosphate(3-) in the cytosol. glucose-1-phosphate adenylyltransferase (EC 2.7.7.27), encoded by HPMMEPBK_02708.
- ATP(4-) + H2O + pyruvate => adenosine 5'-monophosphate(2-) + 2 hydron + phosphonatoenolpyruvate + phosphate in the cytosol. phosphoenolpyruvate synthase (EC 2.7.9.2), encoded by HPMMEPBK_00801. Rhea 11364.
- glyceraldehyde 3-phosphate(2-) + NAD(1-) + phosphate <=> 3-phosphonato-D-glyceroyl phosphate(4-) + hydron + NADH(2-) in the cytosol. glyceraldehyde-3-phosphate dehydrogenase (EC 1.2.1.12, 1.2.1.59), encoded by HPMMEPBK_00879 or HPMMEPBK_00481.
- 3-phosphonato-D-glycerate(3-) + ATP(4-) <=> 3-phosphonato-D-glyceroyl phosphate(4-) + ADP(3-) in the cytosol. phosphoglycerate kinase (EC 2.7.2.3), encoded by HPMMEPBK_02144. Rhea 14801.
- 2-phosphonato-D-glycerate(3-) <=> H2O + phosphonatoenolpyruvate in the cytosol. enolase (EC 4.2.1.11), encoded by HPMMEPBK_01959. Rhea 10164.
- ATP(4-) + beta-D-fructofuranose 6-phosphate(2-) => ADP(3-) + beta-D-fructofuranose 1,6-bisphosphate(4-) + hydron in the cytosol. phosphofructokinase (EC 2.7.1.11), encoded by HPMMEPBK_03218 or HPMMEPBK_00822. Rhea 16109.
- beta-D-fructofuranose 1,6-bisphosphate(4-) + H2O => beta-D-fructofuranose 6-phosphate(2-) + phosphate in the cytosol. fructose-bisphosphatase (EC 3.1.3.11), encoded by HPMMEPBK_03575 or HPMMEPBK_03227 or HPMMEPBK_02148 or HPMMEPBK_02985. Rhea 11064.
- D-glucopyranose 6-phosphate(2-) <=> beta-D-fructofuranose 6-phosphate(2-) in the cytosol. glucose-6-phosphate isomerase (EC 5.3.1.9), encoded by HPMMEPBK_03325.
- beta-D-fructofuranose 6-phosphate(2-) <=> dihydroxyacetone + glyceraldehyde 3-phosphate(2-) in the cytosol. fructose 6-phosphate aldolase (EC 4.1.2), encoded by HPMMEPBK_04526 or HPMMEPBK_03248.
- beta-D-fructofuranose 1,6-bisphosphate(4-) <=> glycerone phosphate(2-) + glyceraldehyde 3-phosphate(2-) in the cytosol. fructose-bisphosphate aldolase (EC 4.1.2.13), encoded by HPMMEPBK_02143 or HPMMEPBK_01215.
- glycerone phosphate(2-) <=> glyceraldehyde 3-phosphate(2-) in the cytosol. triose-phosphate isomerase (EC 5.3.1.1), encoded by HPMMEPBK_03221.
- coenzyme A(4-) + NAD(1-) + pyruvate => acetyl-CoA(4-) + CO2 + NADH(2-) in the cytosol. pyruvate dehydrogenase (EC 1.2.1, 1.2.1.51, 1.2.4.1), encoded by HPMMEPBK_03838 and HPMMEPBK_03839 and HPMMEPBK_03837. Rhea 28042.
- D-glucopyranose 6-phosphate(2-) + H2O => D-glucopyranose + phosphate in the cytosol. glucose-6-phosphate phosphatase (EC 3.1.3.58, 3.1.3.9), encoded by HPMMEPBK_04523 or HPMMEPBK_03109 or HPMMEPBK_01409. Rhea 16689.
- D-glucopyranose 1-phosphate(2-) + H2O => D-glucopyranose + phosphate in the periplasm. Glucose-1-phosphatase (EC 3.1.3.10), encoded by HPMMEPBK_00112 or HPMMEPBK_04096.
- 2-phosphonato-D-glycerate(3-) <=> 3-phosphonato-D-glycerate(3-) in the cytosol. phosphoglycerate mutase (EC 5.4.2.1, 5.4.2.11, 5.4.2.12), encoded by HPMMEPBK_04455 or HPMMEPBK_02898. Rhea 15901.